AGORA2 Escherichia coli MS 185 1: Galactose metabolism
Organism: Escherichia coli MS 185 1
14 reactions and 24 genes.

- 6-Phospho-D-galactose <-> D-Tagatose 6-phosphate in the cytosol. galactose-6-phosphate isomerase (EC 5.3.1.26), encoded by WP_000151731.1 or HMPREF9549_RS11925. MetaNetX MNXR55526.
- Galactitol 1-phosphate + NAD+ <-> H+ + NADH + D-Tagatose 6-phosphate in the cytosol. Galactitol-1-phosphate dehydrogenase (EC 1.1.1.251), encoded by (WP_000844230.1 or HMPREF9549_RS10420) or (WP_000844230.1 or HMPREF9549_RS10420). MetaNetX MNXR2713.
- D-Galactonate -> 2-Dehydro-3-deoxy-D-galactonate + H2O in the cytosol. galactonate dehydratase (EC 4.2.1.6), encoded by HMPREF9549_RS15935 or HMPREF9549_RS15935. MetaNetX MNXR2500.
- 2-Dehydro-3-deoxy-D-galactonate + ATP -> 2-Dehydro-3-deoxy-D-galactonate 6-phosphate + ADP + H+ in the cytosol. 2-dehydro-3-deoxygalactonokinase (EC 2.7.1.58), encoded by HMPREF9549_RS25380 or HMPREF9549_RS17030 or WP_071586936.1. MetaNetX MNXR33792.
- 2-Dehydro-3-deoxy-D-galactonate 6-phosphate <-> Glyceraldehyde 3-phosphate + Pyruvate in the cytosol. 2-dehydro-3-deoxy-6-phosphogalactonate aldolase (EC 4.1.2.21), encoded by (HMPREF9549_RS17025 or HMPREF9549_RS15930) or HMPREF9549_RS13400. MetaNetX MNXR55208.
- D-Tagatose 1,6-biphosphate <-> Dihydroxyacetone phosphate + Glyceraldehyde 3-phosphate in the cytosol. Tagatose-bisphosphate aldolase (EC 4.1.2.40), encoded by HMPREF9549_RS13765. MetaNetX MNXR51075.
- Galactitol 1-phosphate + NAD+ <-> L-Tagatose 6-phosphate + NADH in the cytosol. galactitol-1-phosphate:NAD+ oxidoreductase, encoded by HMPREF9549_RS10420 or WP_000844230.1.
- H2O + Lactose -> D-Galactose + D-glucose in the cytosol. b-galactosidase (EC 3.2.1.23), no gene assigned. MetaNetX MNXR93705.
- ATP + D-Galactose -> ADP + D-galactopyranose 1-phosphate + H+ in the cytosol. Galactokinase (EC 2.7.1.6), encoded by WP_000053414.1 or HMPREF9549_RS00350. MetaNetX MNXR32659.
- D-galactopyranose 1-phosphate + H+ + UTP <-> Diphosphate + UDP-D-galactose(2-) in the cytosol. Galactose-1-Phosphate Uridylyltransferase (EC 2.7.7.10, 2.7.7.64), encoded by HMPREF9549_RS00355 or WP_000191503.1. Rhea 14212; KEGG R00502; MetaNetX MNXR100014.
- UDPglucose <-> UDP-D-galactose(2-) in the cytosol. UDPglucose 4-Epimerase (EC 5.1.3.2), encoded by HMPREF9549_RS00360 or HMPREF9549_RS05545 or HMPREF9549_RS05590 or WP_001265443.1. KEGG R00291; MetaNetX MNXR105057.
- D-galactopyranose 1-phosphate + UDPglucose <-> D-Glucose 1-phosphate + UDP-D-galactose(2-) in the cytosol. UDPglucose-Hexose-1-Phosphate Uridylyltransferase (EC 2.7.7.12), no gene assigned. KEGG R00955; MetaNetX MNXR105090.
- D-Glucose 1-phosphate + H+ + UTP <-> Diphosphate + UDPglucose in the cytosol. UTP-Glucose-1-Phosphate Uridylyltransferase (EC 2.7.7.9), encoded by HMPREF9549_RS18485 or WP_000718995.1 or HMPREF9549_RS05585. MetaNetX MNXR69105.
- 1,4-Lactone + H2O <-> 4-Hydroxyacid + H+ in the cytosol. 1,4-Lactone hydroxyacylhydrolase, encoded by WP_000635528.1.

Genes: HMPREF9549_RS25380, HMPREF9549_RS17030, WP_071586936.1, HMPREF9549_RS17025, HMPREF9549_RS15930, HMPREF9549_RS13400, WP_000151731.1, HMPREF9549_RS11925, HMPREF9549_RS15935, WP_000053414.1, HMPREF9549_RS00350, HMPREF9549_RS00355, WP_000191503.1, HMPREF9549_RS18485, WP_000718995.1, HMPREF9549_RS05585, WP_000844230.1, HMPREF9549_RS10420, WP_000635528.1, HMPREF9549_RS13765, HMPREF9549_RS00360, HMPREF9549_RS05545, HMPREF9549_RS05590, WP_001265443.1